One subsystem of 1247414.3 (emmamglass/PATHGENN), a genome-scale metabolic model of Neisseria gonorrhoeae NG-k51.05: 9 reactions and 12 genes.
The model file names no subsystems; reactions are grouped by the subsystem or pathway that their identifiers have in BiGG, VMH, KEGG or MetaCyc, so a group may be only a fragment of its pathway.
The model names genes by KEGG entries, such as ngk:NGK_0557. These are probably homologs, not this organism's own genes.

1. Phosphoribosyladenosine Triphosphate:Pyrophosphate Phosphoribosyltransferase, EC 2.4.2.17
   ATP + PRPP => PPi + H+ + Phosphoribosyl-ATP  (cytosol)
   Genes: ngk:NGK_0557 or ngo:NGO1238

2. Phosphoribosyl-Atp Pyrophosphatase, EC 3.6.1.31
   Phosphoribosyl-ATP + H2O => Phosphoribosyl-AMP + PPi + 2 H+  (cytosol)
   Genes: ngo:NGO0185 or vff:VITFI_CDS0187

3. 1-(5-phospho-D-ribosyl)-AMP 1,6-hydrolase, EC 3.5.4.19
   H2O + Phosphoribosyl-AMP <=> phosphoribosylformiminoaicar-phosphate  (cytosol)
   Genes: ngo:NGO0210 or vff:VITFI_CDS0187

4. 1-(5-Phosphoribosyl)-5-[(5-Phosphoribosylamino)Methylideneamino]Imidazole-4-Carboxamide Ketol-Isomerase, EC 5.3.1.16
   phosphoribosylformiminoaicar-phosphate <=> phosphoribulosylformimino-AICAR-phosphate  (cytosol)
   Genes: ngo:NGO0212

5. GLUTAMIDOTRANS-RXN, EC 2.4.2.-, 4.1.3.-, 4.3.2.10
   phosphoribulosylformimino-AICAR-phosphate + L-Glutamine => L-Glutamate + H+ + D-erythro-imidazol-glycerol-phosphate + AICAR  (cytosol)
   Genes: rsy:RSUY_05230 or ngo:NGO0211 or ngo:NGO0213

6. 5-Amino-2-oxopentanoate:2-oxoglutarate aminotransferase, EC 2.6.1.9
   L-Glutamate + imidazole acetol-phosphate <=> L-histidinol-phosphate + 2-Oxoglutarate  (cytosol)
   Genes: ngo:NGO1241

7. D-erythro-1-(Imidazol-4-yl)glycerol 3-phosphate hydro-lyase, EC 4.2.1.19
   D-erythro-imidazol-glycerol-phosphate => imidazole acetol-phosphate + H2O  (cytosol)
   Genes: ngk:NGK_0265

8. Histidinol dehydrogenase, EC 1.1.1.23
   L-Histidinol + NAD <=> NADH + H+ + L-Histidinal  (cytosol)
   Genes: ngo:NGO1240

9. Histidinal dehydrogenase, EC 1.1.1.23
   L-Histidinal + H2O + NAD <=> L-Histidine + NADH + 2 H+  (cytosol)
   Genes: ngo:NGO1240

Subsystem: Histidine metabolism